N-glycan degradation in Salmonella enterica subsp enterica serovar Newport str CVM 19470
Subsystem of AGORA2 Salmonella enterica subsp enterica serovar Newport str CVM 19470, a genome-scale metabolic model of Salmonella enterica subsp enterica serovar Newport str CVM 19470, version 2.01. It holds 7 reactions and 8 genes.

1. alpha-L-fucoside fucohydrolase
   alpha-L-Fucoside + Water <=> L-fucose + alcohol  (cytosol)
   Genes: WP_000024778.1

2. CMP-N-acetylneuraminate:alpha-N-acetylneuraminyl-2,3-beta-D-galactoside alpha-2,8-N-acetylneuraminyltransferase
   CMP-N-acetyl-beta-neuraminate(2-) + alpha-N-acetylneuraminosyl-(2->3)-beta-D-galactosyl-(1->4)-beta-D-glucosylceramide(1-) <=> CMP + GD3 + proton  (cytosol)
   Genes: SEEN470_RS43760 or WP_000348076.1

3. CMP-N-acetylneuraminate:alpha-N-acetylneuraminyl-2,3-beta-D-galactoside alpha-2,8-N-acetylneuraminyltransferase
   alpha-N-Acetylneuraminyl-2,3-beta-D-galactosyl-R + CMP-N-acetyl-beta-neuraminate(2-) <=> alpha-N-Acetylneuraminyl-2,8-alpha-N-acetylneuraminyl-2,3-beta-D- galactosyl-R + CMP + proton  (cytosol)
   Genes: WP_000348076.1 or SEEN470_RS43760

4. Acylneuraminyl hydrolase
   N-acetylneuraminate + GT1b <=> GQ1 + Water  (cytosol)
   Genes: SEEN470_RS40610 or WP_000871555.1

5. Acylneuraminyl hydrolase
   N-acetylneuraminate + D-galactosyl-N-acylsphingosine + proton <=> N-Acetylneuraminyl-Galactosylceramide + Water  (cytosol)
   Genes: WP_000871555.1 or SEEN470_RS40610

6. Dolichyl-beta-D-mannosyl-phosphate dolichylphosphohydrolase
   Dolichyl phosphate D-mannose, human liver homolog + 10 Water <=> dolichyl phosphate(2-) + 10 proton + 10 D-Mannose  (cytosol)
   Genes: WP_000595628.1

7. UDP-alpha-D-galactose:D-galactosyl-(1->4)-beta-D-glucosyl-R 3-beta-galactosyltransferase
   D-Galactosyl-1,4-beta-D-glucosyl-R + UDP-D-galactose(2-) <=> D-Galactosyl-1,3-beta-D-galactosyl-1,4-beta-D-glucosyl-R + proton + UDP  (cytosol)
   Genes: SEEN470_RS27225 or WP_000741220.1